One subsystem of SRR9206021.asm1 (Gibbons-Lab/2021_microbiome_course_data), a genome-scale metabolic model of an organism or community that the file does not name: 5 reactions and 1 gene.
The model file names no subsystems; reactions are grouped by the subsystem or pathway that their identifiers have in BiGG, VMH, KEGG or MetaCyc, so a group may be only a fragment of its pathway.

1. 4 hydroxyphenylacetate 3 monooxygenase FADH2, EC 1.14.14.9
   4-Hydroxyphenylacetate + FADH2 + O2 => 3-4-Dihydroxyphenylacetate + FAD + H2O  (cytosol)

2. 3 4 dihydroxyphenylacetate 2 3 dioxygenase, EC 1.13.11.15
   3-4-Dihydroxyphenylacetate + O2 => 2-Hydroxy-5-carboxymethylmuconate-Semialdehyde + H+  (cytosol)

3. 4 carboxy 2 hydroxymuconate 6 semialdehyde dehydrogenase, EC 1.1.1.312, 1.2.1.60
   2-Hydroxy-5-carboxymethylmuconate-Semialdehyde + H2O + NAD+ => 5-Carboxymethyl-2-hydroxymuconate + 2 H+ + NADH  (cytosol)

4. 5 carboxymethyl 2 hydroxymuconate delta isomerase, EC 5.3.3.10
   5-Carboxymethyl-2-hydroxymuconate => 5-Carboxy-2-oxohept-3-enedioate  (cytosol)

5. 5 carboxy 2 oxohept 3 enedioate decarboxylation
   5-Carboxy-2-oxohept-3-enedioate + H+ => 2-Hydroxyhepta-2-4-dienedioate + CO2  (cytosol)
   Genes: k141_64_16

Subsystem: 4 hydroxyphenylacetate catabolism